One subsystem of filtered-Reactions.tbl (DriesClose/Validation-PaRMMoSaHN), a genome-scale metabolic model of an organism or community that the file does not name: 7 reactions and 3 genes.

reaction | equation | compartment | EC | gene rule | PMID
L-Cysteine hydrogen-sulfide-lyase (deaminating; pyruvate-forming) | H2O + L-Cysteine => H+ + Pyruvate + NH3 + H2S | cytosol | 4.4.1.1, 4.2.1.15 | MAHDIM_00730 or MAHDIM_04655 or MAHDIM_11165 | -
L-Cystine L-Cysteine-lyase (deaminating) | H2O + L-Cystine <=> Pyruvate + NH3 + Thiocysteine | cytosol | 4.4.1.1, 4.2.1.15 | MAHDIM_00730 or MAHDIM_04655 or MAHDIM_11165 | -
Cystathionine L-homocysteine-lyase (deaminating) | H2O + Cystathionine => Pyruvate + NH3 + Homocysteine | cytosol | 4.4.1.13, 4.4.1.6, 4.4.1.8 | MAHDIM_00730 or MAHDIM_04655 | -
Selenocystathionine L-homocysteine-lyase (deaminating) | H2O + Selenocystathionine => Pyruvate + NH3 + Selenohomocysteine | cytosol | 4.4.1.13, 4.4.1.6, 4.4.1.8 | MAHDIM_00730 or MAHDIM_04655 | -
S-Alkyl-L-cysteine alkylthiol-lyase (deaminating) | H2O + H+ + S-Alkyl-L-cysteine => Pyruvate + NH3 + Alkyl thiol | cytosol | 4.4.1.13, 4.4.1.6, 4.4.1.8 | MAHDIM_00730 or MAHDIM_04655 | -
RS-CH2-CH(NH3+)COO- thiol-lyase (deaminating) | H2O + H+ + S-Aryl-L-cysteine => Pyruvate + NH3 + RSH | cytosol | 4.4.1.13, 4.4.1.6, 4.4.1.8 | MAHDIM_00730 or MAHDIM_04655 | -
L-cystathionine L-homocysteine-lyase (deaminating; pyruvate-forming) | H2O + (2R)-2-azaniumyl-4-{[(2R)-2-azaniumyl-2-carboxylatoethyl]sulfanyl}butanoate => Pyruvate + NH3 + Homocysteine | cytosol | 4.4.1.13, 4.4.1.6, 4.4.1.8 | MAHDIM_00730 or MAHDIM_04655 | -

Subsystem: S-(6-hydroxy-4-methylhexan-4-yl)-L-cysteinylglycine degradation